Pathway: Inositol phosphate metabolism - Enterobacter cloacae subsp. dissolvens SDM
KEGG pathway enl00562
Organism: Enterobacter cloacae subsp. dissolvens SDM (Prokaryotes > Bacteria > Enterobacteria > Enterobacter)
Genes are placed on KEGG's reference pathway by orthology. The organism may not use every step.
Only part of this genome's gene assignments is listed here.
Class: Metabolism > Carbohydrate metabolism

Reactions:
  1D-myo-Inositol 3-phosphate => myo-Inositol. 1D-myo-Inositol 3-phosphate + H2O <=> myo-Inositol + Orthophosphate (R01187, EC 3.1.3.25). Catalysed by myo-inositol-1(or 4)-monophosphatase: A3UG_16970.
  Inositol 1-phosphate => myo-Inositol. Inositol 1-phosphate + H2O <=> myo-Inositol + Orthophosphate (R01185, EC 3.1.3.25). Catalysed by myo-inositol-1(or 4)-monophosphatase: A3UG_16970.
  myo-Inositol <=> 2,4,6/3,5-Pentahydroxycyclohexanone. myo-Inositol + NAD+ <=> 2,4,6/3,5-Pentahydroxycyclohexanone + NADH + H+ (R01183, EC 1.1.1.18). Catalysed by myo-inositol 2-dehydrogenase / D-chiro-inositol 1-dehydrogenase: A3UG_16785.
  2,4,6/3,5-Pentahydroxycyclohexanone <=> 3D-3,5/4-Trihydroxycyclohexane-1,2-dione. 2,4,6/3,5-Pentahydroxycyclohexanone <=> 3D-3,5/4-Trihydroxycyclohexane-1,2-dione + H2O (R02782, EC 4.2.1.44). Catalysed by inosose dehydratase: A3UG_16755.
  3-Oxopropanoate => Acetyl-CoA. 3-Oxopropanoate + CoA + NAD+ <=> Acetyl-CoA + CO2 + NADH + H+ (R00705, EC 1.2.1.18, 1.2.1.27). Catalysed by malonate-semialdehyde dehydrogenase (acetylating) / methylmalonate-semialdehyde dehydrogenase: A3UG_16795.
  3-Oxopropanoate => Acetyl-CoA. 3-Oxopropanoate + CoA + NADP+ <=> Acetyl-CoA + CO2 + NADPH + H+ (R00706, EC 1.2.1.18). Catalysed by malonate-semialdehyde dehydrogenase (acetylating) / methylmalonate-semialdehyde dehydrogenase: A3UG_16795.
  Glycerone phosphate => D-Glyceraldehyde 3-phosphate. D-Glyceraldehyde 3-phosphate <=> Glycerone phosphate (R01015, EC 5.3.1.1). Catalysed by triosephosphate isomerase (TIM): tpiA (A3UG_22490).
  myo-Inositol 4-phosphate => myo-Inositol. myo-Inositol 4-phosphate + H2O <=> myo-Inositol + Orthophosphate (R01186, EC 3.1.3.25). Catalysed by myo-inositol-1(or 4)-monophosphatase: A3UG_16970.
  1D-chiro-Inositol <=> 1-Keto-D-chiro-inositol. 1D-chiro-Inositol + NAD+ <=> 1-Keto-D-chiro-inositol + NADH + H+ (R09951, EC 1.1.1.369). Catalysed by myo-inositol 2-dehydrogenase / D-chiro-inositol 1-dehydrogenase: A3UG_16785.
